# Pentose and glucuronate interconversions - Methylorubrum extorquens PA1
KEGG pathway mex00040
Organism: Methylorubrum extorquens PA1 (Prokaryotes > Bacteria > Alphaproteobacteria > Methylorubrum)
Derived from the reference map by orthology, which does not show that the pathway is active here.
Class: Metabolism > Carbohydrate metabolism

[Reactions]
- UDP-glucose <=> UDP-glucuronate. UDP-glucose + H2O + 2 NAD+ <=> UDP-glucuronate + 2 NADH + 2 H+ (R00286, EC 1.1.1.22). Catalysed by UDPglucose 6-dehydrogenase: Mext_3028, Mext_1948, Mext_3681.
- D-Glucose 1-phosphate => UDP-glucose. UTP + D-Glucose 1-phosphate <=> Diphosphate + UDP-glucose (R00289, EC 2.7.7.9). Catalysed by UTP--glucose-1-phosphate uridylyltransferase: Mext_3274.
- Pectate => 4-(4-Deoxy-alpha-D-gluc-4-enuronosyl)-D-galacturonate. Pectate <=> 4-(4-Deoxy-alpha-D-gluc-4-enuronosyl)-D-galacturonate + Pectate (R02361, EC 4.2.2.2). Catalysed by pectate lyase: Mext_4126.
- D-Ribulose 5-phosphate <=> D-Xylulose 5-phosphate (R01529, EC 5.1.3.1). Catalysed by ribulose-phosphate 3-epimerase: Mext_0991.
- D-Ribulose 1-phosphate <=> Glycerone phosphate + Glycolaldehyde (R12696, EC 4.1.2.17). Catalysed by L-fuculose-phosphate aldolase: Mext_4772.
